A KEGG organism pathway
Organism: Alicyclobacillus mengziensis (Prokaryotes > Bacteria > Bacilli > Alicyclobacillus) (part 1 of 8)
The steps and any description are KEGG's general ones. This genome's genes are matched to them by orthology.

[Reaction sequence 1]
1. Acetyl-[acyl-carrier protein] + Malonyl-[acyl-carrier protein] <=> Acetoacetyl-[acp]. Acetyl-[acyl-carrier protein] + Malonyl-[acyl-carrier protein] <=> Acetoacetyl-[acp] + CO2 + Acyl-carrier protein (R04355, EC 2.3.1.179). Catalysed by 3-oxoacyl-[acyl-carrier-protein] synthase II: fabF (JZ786_11885), JZ786_20995.
2. Acetoacetyl-[acp] <=> (3R)-3-Hydroxybutanoyl-[acyl-carrier protein]. (3R)-3-Hydroxybutanoyl-[acyl-carrier protein] + NADP+ <=> Acetoacetyl-[acp] + NADPH + H+ (R04533, EC 1.1.1.100). Catalysed by 3-oxoacyl-[acyl-carrier protein] reductase: JZ786_11455, fabG (JZ786_11875), JZ786_13150, JZ786_15885, JZ786_16810, JZ786_16925, JZ786_19540, JZ786_21020, JZ786_21970, JZ786_23695.
3. (3R)-3-Hydroxybutanoyl-[acyl-carrier protein] <=> But-2-enoyl-[acyl-carrier protein]. (3R)-3-Hydroxybutanoyl-[acyl-carrier protein] <=> But-2-enoyl-[acyl-carrier protein] + H2O (R04428, EC 4.2.1.59). Catalysed by 3-hydroxyacyl-[acyl-carrier-protein] dehydratase: fabZ (JZ786_00325).
4. But-2-enoyl-[acyl-carrier protein] <=> Butyryl-[acp]. Butyryl-[acp] + NAD+ <=> But-2-enoyl-[acyl-carrier protein] + NADH + H+ (R04429, EC 1.3.1.9). Catalysed by enoyl-[acyl-carrier protein] reductase / trans-2-enoyl-CoA reductase (NAD+): JZ786_08505. Alternatively: Butyryl-[acp] + NADP+ <=> But-2-enoyl-[acyl-carrier protein] + NADPH + H+ (R04430, EC 1.3.1.104). Catalysed by enoyl-[acyl-carrier protein] reductase III: fabL (JZ786_19250), JZ786_19315.
5. Butyryl-[acp] + Malonyl-[acyl-carrier protein] <=> 3-Oxohexanoyl-[acp]. Butyryl-[acp] + Malonyl-[acyl-carrier protein] <=> 3-Oxohexanoyl-[acp] + CO2 + Acyl-carrier protein (R04952, EC 2.3.1.179). Catalysed by 3-oxoacyl-[acyl-carrier-protein] synthase II: fabF, JZ786_20995.
6. 3-Oxohexanoyl-[acp] <=> (3R)-3-Hydroxyhexanoyl-[acyl-carrier protein]. (3R)-3-Hydroxyhexanoyl-[acyl-carrier protein] + NADP+ <=> 3-Oxohexanoyl-[acp] + NADPH + H+ (R04953, EC 1.1.1.100). Catalysed by 3-oxoacyl-[acyl-carrier protein] reductase: JZ786_11455, fabG, JZ786_13150, JZ786_15885, JZ786_16810, JZ786_16925, JZ786_19540, JZ786_21020, JZ786_21970, JZ786_23695.
7. (3R)-3-Hydroxyhexanoyl-[acyl-carrier protein] <=> trans-Hex-2-enoyl-[acp]. (3R)-3-Hydroxyhexanoyl-[acyl-carrier protein] <=> trans-Hex-2-enoyl-[acp] + H2O (R04954, EC 4.2.1.59). Catalysed by 3-hydroxyacyl-[acyl-carrier-protein] dehydratase: fabZ.
8. trans-Hex-2-enoyl-[acp] <=> Hexanoyl-[acp]. Hexanoyl-[acp] + NAD+ <=> trans-Hex-2-enoyl-[acp] + NADH + H+ (R04955, EC 1.3.1.9). Catalysed by enoyl-[acyl-carrier protein] reductase / trans-2-enoyl-CoA reductase (NAD+): JZ786_08505. Alternatively: Hexanoyl-[acp] + NADP+ <=> trans-Hex-2-enoyl-[acp] + NADPH + H+ (R04956, EC 1.3.1.104). Catalysed by enoyl-[acyl-carrier protein] reductase III: fabL, JZ786_19315.
9. Hexanoyl-[acp] + Malonyl-[acyl-carrier protein] <=> 3-Oxooctanoyl-[acp]. Hexanoyl-[acp] + Malonyl-[acyl-carrier protein] <=> 3-Oxooctanoyl-[acp] + CO2 + Acyl-carrier protein (R04957, EC 2.3.1.179). Catalysed by 3-oxoacyl-[acyl-carrier-protein] synthase II: fabF, JZ786_20995.
10. 3-Oxooctanoyl-[acp] <=> (3R)-3-Hydroxyoctanoyl-[acyl-carrier protein]. (3R)-3-Hydroxyoctanoyl-[acyl-carrier protein] + NADP+ <=> 3-Oxooctanoyl-[acp] + NADPH + H+ (R04536, EC 1.1.1.100). Catalysed by 3-oxoacyl-[acyl-carrier protein] reductase: JZ786_11455, fabG, JZ786_13150, JZ786_15885, JZ786_16810, JZ786_16925, JZ786_19540, JZ786_21020, JZ786_21970, JZ786_23695.
11. (3R)-3-Hydroxyoctanoyl-[acyl-carrier protein] <=> trans-Oct-2-enoyl-[acp]. (3R)-3-Hydroxyoctanoyl-[acyl-carrier protein] <=> trans-Oct-2-enoyl-[acp] + H2O (R04537, EC 4.2.1.59). Catalysed by 3-hydroxyacyl-[acyl-carrier-protein] dehydratase: fabZ.
12. trans-Oct-2-enoyl-[acp] <=> Octanoyl-[acp]. Octanoyl-[acp] + NAD+ <=> trans-Oct-2-enoyl-[acp] + NADH + H+ (R04958, EC 1.3.1.9). Catalysed by enoyl-[acyl-carrier protein] reductase / trans-2-enoyl-CoA reductase (NAD+): JZ786_08505. Alternatively: Octanoyl-[acp] + NADP+ <=> trans-Oct-2-enoyl-[acp] + NADPH + H+ (R04959, EC 1.3.1.104). Catalysed by enoyl-[acyl-carrier protein] reductase III: fabL, JZ786_19315.
13. Octanoyl-[acp] + Malonyl-[acyl-carrier protein] <=> 3-Oxodecanoyl-[acp]. Octanoyl-[acp] + Malonyl-[acyl-carrier protein] <=> 3-Oxodecanoyl-[acp] + CO2 + Acyl-carrier protein (R04960, EC 2.3.1.179). Catalysed by 3-oxoacyl-[acyl-carrier-protein] synthase II: fabF, JZ786_20995.
14. 3-Oxodecanoyl-[acp] <=> (3R)-3-Hydroxydecanoyl-[acyl-carrier protein]. (3R)-3-Hydroxydecanoyl-[acyl-carrier protein] + NADP+ <=> 3-Oxodecanoyl-[acp] + NADPH (R04534, EC 1.1.1.100). Catalysed by 3-oxoacyl-[acyl-carrier protein] reductase: JZ786_11455, fabG, JZ786_13150, JZ786_15885, JZ786_16810, JZ786_16925, JZ786_19540, JZ786_21020, JZ786_21970, JZ786_23695.
15. (3R)-3-Hydroxydecanoyl-[acyl-carrier protein] <=> trans-Dec-2-enoyl-[acp]. (3R)-3-Hydroxydecanoyl-[acyl-carrier protein] <=> trans-Dec-2-enoyl-[acp] + H2O (R04535, EC 4.2.1.59). Catalysed by 3-hydroxyacyl-[acyl-carrier-protein] dehydratase: fabZ.
16. trans-Dec-2-enoyl-[acp] <=> Decanoyl-[acp]. Decanoyl-[acp] + NAD+ <=> trans-Dec-2-enoyl-[acp] + NADH + H+ (R04961, EC 1.3.1.9). Catalysed by enoyl-[acyl-carrier protein] reductase / trans-2-enoyl-CoA reductase (NAD+): JZ786_08505. Alternatively: Decanoyl-[acp] + NADP+ <=> trans-Dec-2-enoyl-[acp] + NADPH + H+ (R04962, EC 1.3.1.104). Catalysed by enoyl-[acyl-carrier protein] reductase III: fabL, JZ786_19315.
17. Decanoyl-[acp] + Malonyl-[acyl-carrier protein] <=> 3-Oxododecanoyl-[acp]. Decanoyl-[acp] + Malonyl-[acyl-carrier protein] <=> 3-Oxododecanoyl-[acp] + CO2 + Acyl-carrier protein (R04963, EC 2.3.1.179). Catalysed by 3-oxoacyl-[acyl-carrier-protein] synthase II: fabF, JZ786_20995.
18. 3-Oxododecanoyl-[acp] <=> (3R)-3-Hydroxydodecanoyl-[acyl-carrier protein]. (3R)-3-Hydroxydodecanoyl-[acyl-carrier protein] + NADP+ <=> 3-Oxododecanoyl-[acp] + NADPH + H+ (R04964, EC 1.1.1.100). Catalysed by 3-oxoacyl-[acyl-carrier protein] reductase: JZ786_11455, fabG, JZ786_13150, JZ786_15885, JZ786_16810, JZ786_16925, JZ786_19540, JZ786_21020, JZ786_21970, JZ786_23695.
19. (3R)-3-Hydroxydodecanoyl-[acyl-carrier protein] <=> trans-Dodec-2-enoyl-[acp]. (3R)-3-Hydroxydodecanoyl-[acyl-carrier protein] <=> trans-Dodec-2-enoyl-[acp] + H2O (R04965, EC 4.2.1.59). Catalysed by 3-hydroxyacyl-[acyl-carrier-protein] dehydratase: fabZ.
20. trans-Dodec-2-enoyl-[acp] <=> Dodecanoyl-[acyl-carrier protein]. Dodecanoyl-[acyl-carrier protein] + NAD+ <=> trans-Dodec-2-enoyl-[acp] + NADH + H+ (R04724, EC 1.3.1.9). Catalysed by enoyl-[acyl-carrier protein] reductase / trans-2-enoyl-CoA reductase (NAD+): JZ786_08505. Alternatively: Dodecanoyl-[acyl-carrier protein] + NADP+ <=> trans-Dodec-2-enoyl-[acp] + NADPH + H+ (R04725, EC 1.3.1.104). Catalysed by enoyl-[acyl-carrier protein] reductase III: fabL, JZ786_19315.
21. Dodecanoyl-[acyl-carrier protein] + Malonyl-[acyl-carrier protein] <=> 3-Oxotetradecanoyl-[acp]. Dodecanoyl-[acyl-carrier protein] + Malonyl-[acyl-carrier protein] <=> 3-Oxotetradecanoyl-[acp] + CO2 + Acyl-carrier protein (R04726, EC 2.3.1.179). Catalysed by 3-oxoacyl-[acyl-carrier-protein] synthase II: fabF, JZ786_20995.
22. 3-Oxotetradecanoyl-[acp] <=> (3R)-3-Hydroxytetradecanoyl-[acyl-carrier protein]. (3R)-3-Hydroxytetradecanoyl-[acyl-carrier protein] + NADP+ <=> 3-Oxotetradecanoyl-[acp] + NADPH + H+ (R04566, EC 1.1.1.100). Catalysed by 3-oxoacyl-[acyl-carrier protein] reductase: JZ786_11455, fabG, JZ786_13150, JZ786_15885, JZ786_16810, JZ786_16925, JZ786_19540, JZ786_21020, JZ786_21970, JZ786_23695.
23. (3R)-3-Hydroxytetradecanoyl-[acyl-carrier protein] <=> trans-Tetradec-2-enoyl-[acp]. (3R)-3-Hydroxytetradecanoyl-[acyl-carrier protein] <=> trans-Tetradec-2-enoyl-[acp] + H2O (R04568, EC 4.2.1.59). Catalysed by 3-hydroxyacyl-[acyl-carrier-protein] dehydratase: fabZ.
24. trans-Tetradec-2-enoyl-[acp] <=> Tetradecanoyl-[acp]. Tetradecanoyl-[acp] + NAD+ <=> trans-Tetradec-2-enoyl-[acp] + NADH + H+ (R04966, EC 1.3.1.9). Catalysed by enoyl-[acyl-carrier protein] reductase / trans-2-enoyl-CoA reductase (NAD+): JZ786_08505. Alternatively: Tetradecanoyl-[acp] + NADP+ <=> trans-Tetradec-2-enoyl-[acp] + NADPH + H+ (R04967, EC 1.3.1.104). Catalysed by enoyl-[acyl-carrier protein] reductase III: fabL, JZ786_19315.
25. Tetradecanoyl-[acp] + Malonyl-[acyl-carrier protein] <=> 3-Oxohexadecanoyl-[acp]. Tetradecanoyl-[acp] + Malonyl-[acyl-carrier protein] <=> 3-Oxohexadecanoyl-[acp] + CO2 + Acyl-carrier protein (R04968, EC 2.3.1.179). Catalysed by 3-oxoacyl-[acyl-carrier-protein] synthase II: fabF, JZ786_20995.
26. 3-Oxohexadecanoyl-[acp] <=> (3R)-3-Hydroxypalmitoyl-[acyl-carrier protein]. (3R)-3-Hydroxypalmitoyl-[acyl-carrier protein] + NADP+ <=> 3-Oxohexadecanoyl-[acp] + NADPH + H+ (R04543, EC 1.1.1.100). Catalysed by 3-oxoacyl-[acyl-carrier protein] reductase: JZ786_11455, fabG, JZ786_13150, JZ786_15885, JZ786_16810, JZ786_16925, JZ786_19540, JZ786_21020, JZ786_21970, JZ786_23695.
27. (3R)-3-Hydroxypalmitoyl-[acyl-carrier protein] <=> trans-Hexadec-2-enoyl-[acp]. (3R)-3-Hydroxypalmitoyl-[acyl-carrier protein] <=> trans-Hexadec-2-enoyl-[acp] + H2O (R04544, EC 4.2.1.59). Catalysed by 3-hydroxyacyl-[acyl-carrier-protein] dehydratase: fabZ.
28. trans-Hexadec-2-enoyl-[acp] <=> Hexadecanoyl-[acp]. Hexadecanoyl-[acp] + NAD+ <=> trans-Hexadec-2-enoyl-[acp] + NADH + H+ (R04969, EC 1.3.1.9). Catalysed by enoyl-[acyl-carrier protein] reductase / trans-2-enoyl-CoA reductase (NAD+): JZ786_08505. Alternatively: Hexadecanoyl-[acp] + NADP+ <=> trans-Hexadec-2-enoyl-[acp] + NADPH + H+ (R04970, EC 1.3.1.104). Catalysed by enoyl-[acyl-carrier protein] reductase III: fabL, JZ786_19315.

[Reaction sequence 2]
1. Palmitoyl-CoA <=> trans-Hexadec-2-enoyl-CoA. Palmitoyl-CoA + FAD <=> trans-Hexadec-2-enoyl-CoA + FADH2 (R01279, EC 1.3.8.7). Catalysed by acyl-CoA dehydrogenase: JZ786_07985, JZ786_15895, JZ786_16830, JZ786_16990.
2. trans-Hexadec-2-enoyl-CoA <=> (S)-3-Hydroxyhexadecanoyl-CoA. (S)-3-Hydroxyhexadecanoyl-CoA <=> trans-Hexadec-2-enoyl-CoA + H2O (R04738, EC 4.2.1.17). Catalysed by enoyl-CoA hydratase: JZ786_01700.
3. (S)-3-Hydroxyhexadecanoyl-CoA <=> 3-Oxopalmitoyl-CoA. (S)-3-Hydroxyhexadecanoyl-CoA + NAD+ <=> 3-Oxopalmitoyl-CoA + NADH + H+ (R04737, EC 1.1.1.35). Catalysed by 3-hydroxyacyl-CoA dehydrogenase: JZ786_09480.
4. 3-Oxopalmitoyl-CoA <=> Tetradecanoyl-CoA + Acetyl-CoA. Tetradecanoyl-CoA + Acetyl-CoA <=> CoA + 3-Oxopalmitoyl-CoA (R03991, EC 2.3.1.16). Catalysed by acetyl-CoA acyltransferase: JZ786_08395, JZ786_09485, JZ786_15880.
5. Tetradecanoyl-CoA <=> trans-Tetradec-2-enoyl-CoA. Tetradecanoyl-CoA + FAD <=> trans-Tetradec-2-enoyl-CoA + FADH2 (R03990, EC 1.3.8.7). Catalysed by acyl-CoA dehydrogenase: JZ786_07985, JZ786_15895, JZ786_16830, JZ786_16990.
6. trans-Tetradec-2-enoyl-CoA <=> (S)-3-Hydroxytetradecanoyl-CoA. (S)-3-Hydroxytetradecanoyl-CoA <=> trans-Tetradec-2-enoyl-CoA + H2O (R04740, EC 4.2.1.17). Catalysed by enoyl-CoA hydratase: JZ786_01700.
7. (S)-3-Hydroxytetradecanoyl-CoA <=> 3-Oxotetradecanoyl-CoA. (S)-3-Hydroxytetradecanoyl-CoA + NAD+ <=> 3-Oxotetradecanoyl-CoA + NADH (R04739, EC 1.1.1.35). Catalysed by 3-hydroxyacyl-CoA dehydrogenase: JZ786_09480.
8. 3-Oxotetradecanoyl-CoA <=> Lauroyl-CoA + Acetyl-CoA. Lauroyl-CoA + Acetyl-CoA <=> CoA + 3-Oxotetradecanoyl-CoA (R03858, EC 2.3.1.16). Catalysed by acetyl-CoA acyltransferase: JZ786_08395, JZ786_09485, JZ786_15880.
9. Lauroyl-CoA <=> 2-trans-Dodecenoyl-CoA. Lauroyl-CoA + FAD <=> 2-trans-Dodecenoyl-CoA + FADH2 (R03857, EC 1.3.8.7). Catalysed by acyl-CoA dehydrogenase: JZ786_07985, JZ786_15895, JZ786_16830, JZ786_16990.
10. 2-trans-Dodecenoyl-CoA <=> (S)-3-Hydroxydodecanoyl-CoA. (S)-3-Hydroxydodecanoyl-CoA <=> 2-trans-Dodecenoyl-CoA + H2O (R04170, EC 4.2.1.17). Catalysed by enoyl-CoA hydratase: JZ786_01700.
11. (S)-3-Hydroxydodecanoyl-CoA <=> 3-Oxododecanoyl-CoA. (S)-3-Hydroxydodecanoyl-CoA + NAD+ <=> 3-Oxododecanoyl-CoA + NADH + H+ (R04741, EC 1.1.1.35). Catalysed by 3-hydroxyacyl-CoA dehydrogenase: JZ786_09480.
12. 3-Oxododecanoyl-CoA <=> Decanoyl-CoA + Acetyl-CoA. Decanoyl-CoA + Acetyl-CoA <=> CoA + 3-Oxododecanoyl-CoA (R04742, EC 2.3.1.16). Catalysed by acetyl-CoA acyltransferase: JZ786_08395, JZ786_09485, JZ786_15880.
13. Decanoyl-CoA <=> trans-Dec-2-enoyl-CoA. Decanoyl-CoA + FAD <=> trans-Dec-2-enoyl-CoA + FADH2 (R04754, EC 1.3.8.7). Catalysed by acyl-CoA dehydrogenase: JZ786_07985, JZ786_15895, JZ786_16830, JZ786_16990.
14. trans-Dec-2-enoyl-CoA <=> (S)-Hydroxydecanoyl-CoA. (S)-Hydroxydecanoyl-CoA <=> trans-Dec-2-enoyl-CoA + H2O (R04744, EC 4.2.1.17). Catalysed by enoyl-CoA hydratase: JZ786_01700.
15. (S)-Hydroxydecanoyl-CoA <=> 3-Oxodecanoyl-CoA. (S)-Hydroxydecanoyl-CoA + NAD+ <=> 3-Oxodecanoyl-CoA + NADH + H+ (R04743, EC 1.1.1.35). Catalysed by 3-hydroxyacyl-CoA dehydrogenase: JZ786_09480.
16. 3-Oxodecanoyl-CoA <=> Octanoyl-CoA + Acetyl-CoA. Octanoyl-CoA + Acetyl-CoA <=> CoA + 3-Oxodecanoyl-CoA (R03778, EC 2.3.1.16). Catalysed by acetyl-CoA acyltransferase: JZ786_08395, JZ786_09485, JZ786_15880.
17. Octanoyl-CoA <=> trans-Oct-2-enoyl-CoA. Octanoyl-CoA + FAD <=> trans-Oct-2-enoyl-CoA + FADH2 (R03777, EC 1.3.8.7). Catalysed by acyl-CoA dehydrogenase: JZ786_07985, JZ786_15895, JZ786_16830, JZ786_16990.
18. trans-Oct-2-enoyl-CoA <=> (S)-3-Hydroxyoctanoyl-CoA. (S)-3-Hydroxyoctanoyl-CoA <=> trans-Oct-2-enoyl-CoA + H2O (R04746, EC 4.2.1.17). Catalysed by enoyl-CoA hydratase: JZ786_01700.
19. (S)-3-Hydroxyoctanoyl-CoA <=> 3-Oxooctanoyl-CoA. (S)-3-Hydroxyoctanoyl-CoA + NAD+ <=> 3-Oxooctanoyl-CoA + NADH + H+ (R04745, EC 1.1.1.35). Catalysed by 3-hydroxyacyl-CoA dehydrogenase: JZ786_09480.
20. 3-Oxooctanoyl-CoA <=> Hexanoyl-CoA + Acetyl-CoA. Hexanoyl-CoA + Acetyl-CoA <=> CoA + 3-Oxooctanoyl-CoA (R04747, EC 2.3.1.16). Catalysed by acetyl-CoA acyltransferase: JZ786_08395, JZ786_09485, JZ786_15880.
21. Hexanoyl-CoA <=> trans-Hex-2-enoyl-CoA. Hexanoyl-CoA + FAD <=> trans-Hex-2-enoyl-CoA + FADH2 (R04751, EC 1.3.8.1, 1.3.8.7). Catalysed by butyryl-CoA dehydrogenase: JZ786_00720, JZ786_04595, JZ786_19725; acyl-CoA dehydrogenase: JZ786_07985, JZ786_15895, JZ786_16830, JZ786_16990.
22. trans-Hex-2-enoyl-CoA <=> (S)-Hydroxyhexanoyl-CoA. (S)-Hydroxyhexanoyl-CoA <=> trans-Hex-2-enoyl-CoA + H2O (R04749, EC 4.2.1.17). Catalysed by enoyl-CoA hydratase: JZ786_01700.
23. (S)-Hydroxyhexanoyl-CoA <=> 3-Oxohexanoyl-CoA. (S)-Hydroxyhexanoyl-CoA + NAD+ <=> 3-Oxohexanoyl-CoA + NADH + H+ (R04748, EC 1.1.1.35). Catalysed by 3-hydroxyacyl-CoA dehydrogenase: JZ786_09480.
24. 3-Oxohexanoyl-CoA <=> Butanoyl-CoA + Acetyl-CoA. Acetyl-CoA + Butanoyl-CoA <=> CoA + 3-Oxohexanoyl-CoA (R01177, EC 2.3.1.16, 2.3.1.9). Catalysed by acetyl-CoA C-acetyltransferase: JZ786_00575, JZ786_00745; acetyl-CoA acyltransferase: JZ786_08395, JZ786_09485, JZ786_15880.
25. Butanoyl-CoA <=> Crotonoyl-CoA. Butanoyl-CoA + FAD <=> FADH2 + Crotonoyl-CoA (R01175, EC 1.3.8.1, 1.3.8.7). Catalysed by butyryl-CoA dehydrogenase: JZ786_00720, JZ786_04595, JZ786_19725; acyl-CoA dehydrogenase: JZ786_07985, JZ786_15895, JZ786_16830, JZ786_16990.
26. Crotonoyl-CoA <=> (S)-3-Hydroxybutanoyl-CoA. (S)-3-Hydroxybutanoyl-CoA <=> Crotonoyl-CoA + H2O (R03026, EC 4.2.1.150, 4.2.1.17). Catalysed by enoyl-CoA hydratase: JZ786_01700; short-chain-enoyl-CoA hydratase: JZ786_00730, JZ786_11470.
27. (S)-3-Hydroxybutanoyl-CoA <=> Acetoacetyl-CoA. (S)-3-Hydroxybutanoyl-CoA + NAD+ <=> Acetoacetyl-CoA + NADH + H+ (R01975, EC 1.1.1.35). Catalysed by 3-hydroxyacyl-CoA dehydrogenase: JZ786_09480.
28. Acetoacetyl-CoA <=> Acetyl-CoA. 2 Acetyl-CoA <=> CoA + Acetoacetyl-CoA (R00238, EC 2.3.1.16, 2.3.1.9). Catalysed by acetyl-CoA C-acetyltransferase: JZ786_00575, JZ786_00745; acetyl-CoA acyltransferase: JZ786_08395, JZ786_09485, JZ786_15880.

[Reaction sequence 3]
1. Acetyl-CoA + Oxaloacetate <=> Citrate. Citrate + CoA <=> Acetyl-CoA + H2O + Oxaloacetate (R00351, EC 2.3.3.1, 2.3.3.5). Catalysed by citrate synthase: JZ786_17590, JZ786_18090.
2. Citrate <=> Isocitrate. Citrate <=> cis-Aconitate + H2O (R01325, EC 4.2.1.3). Catalysed by aconitate hydratase: acnA (JZ786_08715), acnA (JZ786_19715). Then: Isocitrate <=> cis-Aconitate + H2O (R01900, EC 4.2.1.3). Catalysed by aconitate hydratase: acnA. Alternatively: Citrate <=> Isocitrate (R01324, EC 4.2.1.3). Catalysed by aconitate hydratase: acnA.
3. Isocitrate <=> 2-Oxoglutarate. Isocitrate + NADP+ <=> Oxalosuccinate + NADPH + H+ (R01899, EC 1.1.1.42). Catalysed by isocitrate dehydrogenase: icd (JZ786_20360). Then: Oxalosuccinate <=> 2-Oxoglutarate + CO2 (R00268, EC 1.1.1.42). Catalysed by isocitrate dehydrogenase: icd. Alternatively: Isocitrate + NADP+ <=> 2-Oxoglutarate + CO2 + NADPH + H+ (R00267, EC 1.1.1.42). Catalysed by isocitrate dehydrogenase: icd. Alternatively: Isocitrate + NAD+ <=> 2-Oxoglutarate + CO2 + NADH + H+ (R00709, EC 1.1.1.41). Catalysed by isocitrate dehydrogenase (NAD+): JZ786_04245.
4. 2-Oxoglutarate + Enzyme N6-(lipoyl)lysine => [Dihydrolipoyllysine-residue succinyltransferase] S-succinyldihydrolipoyllysine. 2-Oxoglutarate + Thiamin diphosphate <=> 3-Carboxy-1-hydroxypropyl-ThPP + CO2 (R00621, EC 1.2.4.2). Catalysed by 2-oxoglutarate dehydrogenase E1 component: JZ786_14520. Then: 3-Carboxy-1-hydroxypropyl-ThPP + Enzyme N6-(lipoyl)lysine <=> [Dihydrolipoyllysine-residue succinyltransferase] S-succinyldihydrolipoyllysine + Thiamin diphosphate (R03316, EC 1.2.4.2). Catalysed by 2-oxoglutarate dehydrogenase E1 component: JZ786_14520. Alternatively: 2-Oxoglutarate + Enzyme N6-(lipoyl)lysine <=> [Dihydrolipoyllysine-residue succinyltransferase] S-succinyldihydrolipoyllysine + CO2 (R01700, EC 1.2.4.2). Catalysed by 2-oxoglutarate dehydrogenase E1 component: JZ786_14520.
5. [Dihydrolipoyllysine-residue succinyltransferase] S-succinyldihydrolipoyllysine => Succinyl-CoA + Enzyme N6-(dihydrolipoyl)lysine. Succinyl-CoA + Enzyme N6-(dihydrolipoyl)lysine <=> CoA + [Dihydrolipoyllysine-residue succinyltransferase] S-succinyldihydrolipoyllysine (R02570, EC 2.3.1.61). Catalysed by 2-oxoglutarate dehydrogenase E2 component (dihydrolipoamide succinyltransferase): odhB (JZ786_14515).
6. Enzyme N6-(dihydrolipoyl)lysine <=> Enzyme N6-(lipoyl)lysine. Enzyme N6-(dihydrolipoyl)lysine + NAD+ <=> Enzyme N6-(lipoyl)lysine + NADH + H+ (R07618, EC 1.8.1.4). Catalysed by dihydrolipoyl dehydrogenase: lpdA (JZ786_04270), lpdA (JZ786_14755).
  Alternative to steps 4-5: 2-Oxoglutarate <=> Succinyl-CoA. 2 Reduced ferredoxin + Succinyl-CoA + CO2 + 2 H+ <=> 2 Oxidized ferredoxin + 2-Oxoglutarate + CoA (R01197, EC 1.2.7.11, 1.2.7.3). Catalysed by 2-oxoglutarate/2-oxoacid ferredoxin oxidoreductase subunit alpha: JZ786_01890, JZ786_04710, JZ786_09725; 2-oxoglutarate/2-oxoacid ferredoxin oxidoreductase subunit beta: JZ786_01895, JZ786_04715, JZ786_09720; 2-oxoglutarate ferredoxin oxidoreductase subunit delta: JZ786_01885; 2-oxoglutarate ferredoxin oxidoreductase subunit gamma: JZ786_01900.
7. Succinyl-CoA <=> Succinate. ATP + Succinate + CoA <=> ADP + Orthophosphate + Succinyl-CoA (R00405, EC 6.2.1.5). Catalysed by succinyl-CoA synthetase alpha subunit: sucD (JZ786_12055); succinyl-CoA synthetase beta subunit: sucC (JZ786_12050). Alternatively: Succinyl-CoA + Acetate <=> Acetyl-CoA + Succinate (R10343, EC 2.8.3.18). Catalysed by succinyl-CoA:acetate CoA-transferase: JZ786_03435, JZ786_04720.
8. Succinate <=> Fumarate. Quinone + Succinate <=> Hydroquinone + Fumarate (R02164, EC 1.3.5.1). Catalysed by succinate dehydrogenase flavoprotein subunit: JZ786_08465, JZ786_24215; succinate dehydrogenase flavoprotein subunit: sdhA (JZ786_15575); succinate dehydrogenase iron-sulfur subunit: sdhB (JZ786_15570), sdhB (JZ786_19705), sdhB (JZ786_19770); succinate dehydrogenase cytochrome b subunit: JZ786_15580; succinate dehydrogenase iron-sulfur subunit: JZ786_08470, JZ786_24210; succinate dehydrogenase subunit C: JZ786_08460, JZ786_24220.
9. Fumarate <=> (S)-Malate. (S)-Malate <=> Fumarate + H2O (R01082, EC 4.2.1.2). Catalysed by fumarate hydratase, class I: JZ786_06235; fumarate hydratase, class II: JZ786_09320.
10. (S)-Malate <=> Oxaloacetate. (S)-Malate + NAD+ <=> Oxaloacetate + NADH + H+ (R00342, EC 1.1.1.37). Catalysed by malate dehydrogenase: mdh (JZ786_20355). Alternatively: (S)-Malate + Quinone <=> Oxaloacetate + Hydroquinone (R00361, EC 1.1.5.4). Catalysed by malate dehydrogenase (quinone): JZ786_22040.

[Reaction sequence 4]
1. beta-D-Glucose 6-phosphate <=> D-Glucono-1,5-lactone 6-phosphate. beta-D-Glucose 6-phosphate + NADP+ <=> D-Glucono-1,5-lactone 6-phosphate + NADPH + H+ (R02736, EC 1.1.1.363, 1.1.1.49). Catalysed by glucose-6-phosphate 1-dehydrogenase: JZ786_08905. Alternatively: beta-D-Glucose 6-phosphate + NAD+ <=> D-Glucono-1,5-lactone 6-phosphate + NADH + H+ (R10907, EC 1.1.1.363). Catalysed by glucose-6-phosphate 1-dehydrogenase: JZ786_08905.
2. D-Glucono-1,5-lactone 6-phosphate <=> 6-Phospho-D-gluconate. D-Glucono-1,5-lactone 6-phosphate + H2O <=> 6-Phospho-D-gluconate (R02035, EC 3.1.1.31). Catalysed by 6-phosphogluconolactonase: JZ786_01055.
3. 6-Phospho-D-gluconate <=> D-Ribulose 5-phosphate. 6-Phospho-D-gluconate + NADP+ <=> D-Ribulose 5-phosphate + CO2 + NADPH + H+ (R01528, EC 1.1.1.44). Catalysed by 6-phosphogluconate dehydrogenase: gnd (JZ786_08895). Alternatively: 6-Phospho-D-gluconate + NAD+ <=> D-Ribulose 5-phosphate + CO2 + NADH + H+ (R10221, EC 1.1.1.343). Catalysed by 6-phosphogluconate dehydrogenase: gnd.
4. D-Ribulose 5-phosphate <=> D-Xylulose 5-phosphate (R01529, EC 5.1.3.1). Catalysed by ribulose-phosphate 3-epimerase: JZ786_11760.
5. From the product of step 3: D-Ribulose 5-phosphate <=> D-Ribose 5-phosphate. D-Ribose 5-phosphate <=> D-Ribulose 5-phosphate (R01056, EC 5.3.1.6). Catalysed by ribose 5-phosphate isomerase B: rpiB (JZ786_00620).
6. D-Ribose 5-phosphate + D-Xylulose 5-phosphate <=> Sedoheptulose 7-phosphate + D-Glyceraldehyde 3-phosphate. Sedoheptulose 7-phosphate + D-Glyceraldehyde 3-phosphate <=> D-Ribose 5-phosphate + D-Xylulose 5-phosphate (R01641, EC 2.2.1.1). Catalysed by transketolase: tkt (JZ786_08855).
7. Sedoheptulose 7-phosphate + D-Glyceraldehyde 3-phosphate <=> D-Erythrose 4-phosphate + D-Fructose 6-phosphate (R08575, EC 2.2.1.2). Catalysed by transaldolase: fsa (JZ786_00685).
8. D-Erythrose 4-phosphate + D-Xylulose 5-phosphate <=> D-Fructose 6-phosphate + D-Glyceraldehyde 3-phosphate. D-Fructose 6-phosphate + D-Glyceraldehyde 3-phosphate <=> D-Erythrose 4-phosphate + D-Xylulose 5-phosphate (R01067, EC 2.2.1.1). Catalysed by transketolase: tkt.
9. D-Fructose 6-phosphate <=> alpha-D-Glucose 6-phosphate. alpha-D-Glucose 6-phosphate <=> D-Fructose 6-phosphate (R13199, EC 5.3.1.9). Catalysed by glucose-6-phosphate isomerase: JZ786_18405.
10. alpha-D-Glucose 6-phosphate <=> beta-D-Glucose 6-phosphate (R02739, EC 5.3.1.9). Catalysed by glucose-6-phosphate isomerase: JZ786_18405.

[Reaction sequence 5]
1. Pyruvate <=> (S)-2-Acetolactate. (S)-2-Acetolactate + CO2 <=> 2 Pyruvate (R00226, EC 2.2.1.6). Catalysed by acetolactate synthase I/II/III large subunit: ilvB (JZ786_05990), JZ786_10550, JZ786_11160, JZ786_13640, JZ786_19140; acetolactate synthase I/III small subunit: ilvN (JZ786_05995).
2. (S)-2-Acetolactate <=> 3-Hydroxy-3-methyl-2-oxobutanoic acid (R05071, EC 1.1.1.86). Catalysed by ketol-acid reductoisomerase: ilvC (JZ786_06000).
3. 3-Hydroxy-3-methyl-2-oxobutanoic acid => (R)-2,3-Dihydroxy-3-methylbutanoate. (R)-2,3-Dihydroxy-3-methylbutanoate + NADP+ <=> 3-Hydroxy-3-methyl-2-oxobutanoic acid + NADPH + H+ (R04440, EC 1.1.1.86). Catalysed by ketol-acid reductoisomerase: ilvC.
  Alternative to steps 2-3: (S)-2-Acetolactate => (R)-2,3-Dihydroxy-3-methylbutanoate. (R)-2,3-Dihydroxy-3-methylbutanoate + NADP+ <=> (S)-2-Acetolactate + NADPH + H+ (R04439, EC 1.1.1.86). Catalysed by ketol-acid reductoisomerase: ilvC.
4. (R)-2,3-Dihydroxy-3-methylbutanoate <=> 3-Methyl-2-oxobutanoic acid. (R)-2,3-Dihydroxy-3-methylbutanoate <=> 3-Methyl-2-oxobutanoic acid + H2O (R04441, EC 4.2.1.9). Catalysed by dihydroxy-acid dehydratase: ilvD (JZ786_05985).
5. 3-Methyl-2-oxobutanoic acid <=> L-Valine. L-Valine + 2-Oxoglutarate <=> 3-Methyl-2-oxobutanoic acid + L-Glutamate (R01214, EC 2.6.1.42). Catalysed by branched-chain amino acid aminotransferase: ilvE (JZ786_05980), JZ786_21045.
6. New starting compound: 2-Oxobutanoate <=> (S)-2-Aceto-2-hydroxybutanoate. Pyruvate + 2-Oxobutanoate <=> (S)-2-Aceto-2-hydroxybutanoate + CO2 (R08648, EC 2.2.1.6). Catalysed by acetolactate synthase I/II/III large subunit: ilvB, JZ786_10550, JZ786_11160, JZ786_13640, JZ786_19140; acetolactate synthase I/III small subunit: ilvN.
7. (S)-2-Aceto-2-hydroxybutanoate <=> (R)-3-Hydroxy-3-methyl-2-oxopentanoate (R05069, EC 1.1.1.86). Catalysed by ketol-acid reductoisomerase: ilvC.
8. (R)-3-Hydroxy-3-methyl-2-oxopentanoate => (R)-2,3-Dihydroxy-3-methylpentanoate. (R)-2,3-Dihydroxy-3-methylpentanoate + NADP+ <=> (R)-3-Hydroxy-3-methyl-2-oxopentanoate + NADPH + H+ (R05068, EC 1.1.1.86). Catalysed by ketol-acid reductoisomerase: ilvC.
9. (R)-2,3-Dihydroxy-3-methylpentanoate <=> (S)-3-Methyl-2-oxopentanoic acid. (R)-2,3-Dihydroxy-3-methylpentanoate <=> (S)-3-Methyl-2-oxopentanoic acid + H2O (R05070, EC 4.2.1.9). Catalysed by dihydroxy-acid dehydratase: ilvD.
10. (S)-3-Methyl-2-oxopentanoic acid <=> L-Isoleucine. L-Isoleucine + 2-Oxoglutarate <=> (S)-3-Methyl-2-oxopentanoic acid + L-Glutamate (R02199, EC 2.6.1.42). Catalysed by branched-chain amino acid aminotransferase: ilvE, JZ786_21045.

[Reaction sequence 6]
1. alpha-D-Glucose <=> alpha-D-Glucose 6-phosphate. ATP + alpha-D-Glucose <=> ADP + alpha-D-Glucose 6-phosphate (R01786, EC 2.7.1.2). Catalysed by glucokinase: JZ786_04075, JZ786_10635, JZ786_18290.
2. alpha-D-Glucose 6-phosphate <=> D-Fructose 6-phosphate. Reaction R13199 (JZ786_18405), as in step 9 of reaction sequence 4.
3. D-Fructose 6-phosphate <=> D-Fructose 1,6-bisphosphate. ATP + D-Fructose 6-phosphate <=> ADP + D-Fructose 1,6-bisphosphate (R00756, EC 2.7.1.11). Catalysed by 6-phosphofructokinase 1: pfkA (JZ786_20405); ATP-dependent phosphofructokinase / diphosphate-dependent phosphofructokinase: JZ786_10465.
4. D-Fructose 1,6-bisphosphate <=> Glycerone phosphate + D-Glyceraldehyde 3-phosphate (R01068, EC 4.1.2.13). Catalysed by fructose-bisphosphate aldolase, class I: JZ786_08775.
5. Glycerone phosphate <=> D-Glyceraldehyde 3-phosphate. D-Glyceraldehyde 3-phosphate <=> Glycerone phosphate (R01015, EC 5.3.1.1). Catalysed by triosephosphate isomerase (TIM): JZ786_06290.
6. D-Glyceraldehyde 3-phosphate <=> 3-Phospho-D-glyceroyl phosphate. D-Glyceraldehyde 3-phosphate + Orthophosphate + NAD+ <=> 3-Phospho-D-glyceroyl phosphate + NADH + H+ (R01061, EC 1.2.1.12). Catalysed by glyceraldehyde 3-phosphate dehydrogenase (phosphorylating): gap (JZ786_06280), gap (JZ786_11415).
7. 3-Phospho-D-glyceroyl phosphate <=> 3-Phospho-D-glycerate. ATP + 3-Phospho-D-glycerate <=> ADP + 3-Phospho-D-glyceroyl phosphate (R01512, EC 2.7.2.3). Catalysed by phosphoglycerate kinase: JZ786_06285.
8. 3-Phospho-D-glycerate <=> 2-Phospho-D-glycerate. 2-Phospho-D-glycerate <=> 3-Phospho-D-glycerate (R01518, EC 5.4.2.11, 5.4.2.12). Catalysed by 2,3-bisphosphoglycerate-dependent phosphoglycerate mutase: JZ786_13895; 2,3-bisphosphoglycerate-independent phosphoglycerate mutase: JZ786_06295; 2,3-bisphosphoglycerate-dependent phosphoglycerate mutase: JZ786_15245.
9. 2-Phospho-D-glycerate <=> Phosphoenolpyruvate. 2-Phospho-D-glycerate <=> Phosphoenolpyruvate + H2O (R00658, EC 4.2.1.11). Catalysed by enolase 1/2/3: eno (JZ786_06300).
10. Phosphoenolpyruvate <=> Pyruvate. ATP + Pyruvate <=> ADP + Phosphoenolpyruvate (R00200, EC 2.7.1.40). Catalysed by pyruvate kinase: pyk (JZ786_20400).

[Reaction sequence 7]
1. L-Aspartate <=> 4-Phospho-L-aspartate. ATP + L-Aspartate <=> ADP + 4-Phospho-L-aspartate (R00480, EC 2.7.2.4). Catalysed by aspartate kinase: JZ786_01680, JZ786_02060, JZ786_11340, dapG (JZ786_12395), dapG (JZ786_22865).
2. 4-Phospho-L-aspartate <=> L-Aspartate 4-semialdehyde. L-Aspartate 4-semialdehyde + Orthophosphate + NADP+ <=> 4-Phospho-L-aspartate + NADPH + H+ (R02291, EC 1.2.1.11). Catalysed by aspartate-semialdehyde dehydrogenase: JZ786_12390.
3. L-Aspartate 4-semialdehyde <=> (2S,4S)-4-Hydroxy-2,3,4,5-tetrahydrodipicolinate. L-Aspartate 4-semialdehyde + Pyruvate <=> (2S,4S)-4-Hydroxy-2,3,4,5-tetrahydrodipicolinate + H2O (R10147, EC 4.3.3.7). Catalysed by 4-hydroxy-tetrahydrodipicolinate synthase: JZ786_04610, dapA (JZ786_12400).
4. (2S,4S)-4-Hydroxy-2,3,4,5-tetrahydrodipicolinate <=> 2,3,4,5-Tetrahydrodipicolinate. 2,3,4,5-Tetrahydrodipicolinate + NAD+ + H2O <=> (2S,4S)-4-Hydroxy-2,3,4,5-tetrahydrodipicolinate + NADH + H+ (R04198, EC 1.17.1.8). Catalysed by 4-hydroxy-tetrahydrodipicolinate reductase: JZ786_14195. Alternatively: 2,3,4,5-Tetrahydrodipicolinate + NADP+ + H2O <=> (2S,4S)-4-Hydroxy-2,3,4,5-tetrahydrodipicolinate + NADPH + H+ (R04199, EC 1.17.1.8). Catalysed by 4-hydroxy-tetrahydrodipicolinate reductase: JZ786_14195.
5. 2,3,4,5-Tetrahydrodipicolinate <=> N-Acetyl-L-2-amino-6-oxopimelate. 2,3,4,5-Tetrahydrodipicolinate + Acetyl-CoA + H2O <=> N-Acetyl-L-2-amino-6-oxopimelate + CoA (R04364, EC 2.3.1.89). Catalysed by tetrahydrodipicolinate N-acetyltransferase: dapD (JZ786_00680).
6. N-Acetyl-L-2-amino-6-oxopimelate <=> N6-Acetyl-LL-2,6-diaminoheptanedioate. N6-Acetyl-LL-2,6-diaminoheptanedioate + 2-Oxoglutarate <=> N-Acetyl-L-2-amino-6-oxopimelate + L-Glutamate (R04467, EC 2.6.1.-). Catalysed by aminotransferase: JZ786_00670.

The pathway described above: Metabolic pathways - Alicyclobacillus mengziensis
KEGG pathway afx01100
Class: Pathway map
